Methionine and cysteine metabolism in Staphylococcus aureus M0200
Subsystem of AGORA2 Staphylococcus aureus M0200, a genome-scale metabolic model of Staphylococcus aureus M0200, version 2.01. It holds 19 reactions and 20 genes.

1. Methyltransferase (5MTHCYST), EC 2.1.1.-
   5 Methyltetrahydropteroyltri L glutamate + S-Adenosyl-L-homocysteine + H+ <-> S-Adenosyl-L-methionine + Tetrahydropteroyltri L glutamate  (cytosol)
   Genes: UGC_RS09110

2. S-adenosylhomocysteine nucleosidase reversible (AHCYSNS_r), EC 3.2.2.9
   S-Adenosyl-L-homocysteine + H2O <-> Adenine + S-Ribosyl-L-homocysteine  (cytosol)
   Genes: UGC_RS15600 and UGC_RS15600

3. S-ribosylhomocysteine cleavage enzyme (RHCCE), EC 4.4.1.21
   S-Ribosyl-L-homocysteine -> 4,5-dihydroxy-2,3-pentanedione + L-homocysteine  (cytosol)
   Genes: UGC_RS04525

4. Cystathionine Beta-Synthase (CYSTS), EC 4.2.1.22
   L-homocysteine + L-serine -> L-cystathionine + H2O  (cytosol)
   Genes: 1158514.3.2698_8.peg or 1158514.3.49_5.peg

5. Cystathionine G-Lyase (CYSTGL), EC 4.4.1.1
   L-cystathionine + H2O -> 2-Oxobutanoate + L-cysteine + Ammonium  (cytosol)
   Genes: UGC_RS09490

6. O-succinylhomoserine lyase (elimination), reversible (SHSL4r), EC 4.2.99.9
   H2O + O-Succinyl-L-homoserine <-> 2-Oxobutanoate + H+ + Ammonium + Succinate  (cytosol)
   Genes: UGC_RS09125

7. O-succinylhomoserine lyase reversible (SHSL1r), EC 4.2.99.9
   L-cysteine + O-Succinyl-L-homoserine <-> L-cystathionine + H+ + Succinate  (cytosol)
   Genes: UGC_RS09125

8. cystathionine b-lyase (CYSTL), EC 4.4.1.8
   L-cystathionine + H2O -> L-homocysteine + Ammonium + Pyruvate  (cytosol)
   Genes: UGC_RS09120

9. Methionine Synthase (METS), EC 2.1.1.13
   5-Methyltetrahydrofolate + L-homocysteine -> H+ + L-methionine + 5,6,7,8-Tetrahydrofolate  (cytosol)

10. Methionine Adenosyltransferase (METAT), EC 2.5.1.6
   ATP + H2O + L-methionine -> S-Adenosyl-L-methionine + phosphate + Diphosphate  (cytosol)
   Genes: UGC_RS16475

11. L-methionine-S-oxide reductase, reversible (METSOXR1r), EC 1.8.4.13, 1.8.4.14
   L-Methionine Sulfoxide + Reduced thioredoxin <-> H2O + L-methionine + Oxidized thioredoxin  (cytosol)
   Genes: UGC_RS14465 or UGC_RS07155

12. cysteine synthase (Thiosulfate) (CYSS3r), EC 2.5.1.47
   O-Acetyl-L-serine + Reduced thioredoxin + thiosulfate(2-) <-> Acetate + L-cysteine + H+ + Sulfite + Oxidized thioredoxin  (cytosol)
   Genes: UGC_RS09965 or UGC_RS07940

13. Cysteine Desulfhydrase (CYSDS), EC 4.4.1.1
   L-cysteine + H2O -> Hydrogen sulfide + Ammonium + Pyruvate  (cytosol)
   Genes: UGC_RS09490 or UGC_RS09120

14. cysteine synthase (CYSS), EC 2.5.1.47
   O-Acetyl-L-serine + Hydrogen sulfide -> Acetate + L-cysteine + H+  (cytosol)
   Genes: 1158514.3.2698_8.peg or 1158514.3.49_5.peg

15. O-Acetyl-L-homoserine succinate-lyase (adding cysteine) (METB1), EC 2.5.1.48
   O-Acetyl-L-homoserine + L-cysteine -> Acetate + L-cystathionine + H+  (cytosol)
   Genes: 1158514.3.2623.peg

16. 5 methyltetrahydropteroyltriglutamate homocysteine S methyltransferase (MTHPTGHM), EC 2.1.1.14
   5 Methyltetrahydropteroyltri L glutamate + L-homocysteine -> L-methionine + Tetrahydropteroyltri L glutamate  (cytosol)
   Genes: 1158514.3.2620_18.peg

17. homoserine O-trans-acetylase (HSERTA), EC 2.3.1.31
   Acetyl-CoA + L-homoserine <-> O-Acetyl-L-homoserine + CoA  (cytosol)
   Genes: 1158514.3.2284.peg

18. Serine acetyltransferase (EC 2.3.1.30) (SERATi)
   Acetyl-CoA + L-serine -> O-Acetyl-L-serine + CoA  (cytosol)
   Genes: 1158514.3.68_1.peg or 1158514.3.919_3.peg

19. L-Serine Ammonia-Lyase Ec:4.3.1.17 (r0060)
   L-serine -> Ammonium + Pyruvate  (cytosol)
   Genes: UGC_RS06510 and UGC_RS06515